Arginine and proline metabolism in Lachnoanaerobaculum orale
Subsystem of 979627.3 (emmamglass/ProbioticsAndWomensHealth), a genome-scale metabolic model of Lachnoanaerobaculum orale. It holds 26 reactions and 31 genes.
The model file names no subsystems; reactions are grouped by the subsystem or pathway that their identifiers have in BiGG, VMH, KEGG or MetaCyc, so a group may be only a fragment of its pathway.
Identifiers like lua:D4A81_01870 are KEGG genes, often of other species, which seem to stand in for this genome's matching genes.

1. N4-Acetylaminobutanal:NAD+ oxidoreductase, EC 1.2.1.3
   N4-Acetylaminobutanal + H2O + NAD <=> 4-Acetamidobutanoate + NADH + 2 H+  (cytosol)
   Genes: lua:D4A81_01870 or lua:D4A81_05130

2. 4-Aminobutyraldehyde:NAD+ oxidoreductase, EC 1.2.1.3
   4-Aminobutanal + H2O + NADP <=> GABA + NADPH + 2 H+  (cytosol)
   Genes: lua:D4A81_01870 or lua:D4A81_05130

3. 1-pyrroline dehydrogenase, EC 1.2.1.-, 1.2.1.19, 1.2.1.3
   H2O + NAD + 4-Aminobutanal <=> NADH + 2 H+ + GABA  (cytosol)
   Genes: lua:D4A81_01870 or lua:D4A81_05130

4. Creatinine amidohydrolase, EC 3.5.2.10
   Creatinine + H2O <=> Creatine  (cytosol)
   Genes: crs:FQB35_12790

5. ATP:creatine N-phosphotransferase, EC 2.7.3.2
   ATP + Creatine <=> Phosphocreatine + ADP + H+  (cytosol)
   Genes: opr:Ocepr_1794

6. Urea-1-carboxylate amidohydrolase, EC 3.5.1.54
   Allophanate + H2O + 3 H+ => 2 CO2 + 2 NH3  (cytosol)
   Genes: ndp:E2C04_14660

7. 1-pyrroline-5-carboxylate reductase, EC 1.5.1.2
   L-Proline + NADP <=> 1-Pyrroline-5-carboxylate + NADPH + 2 H+  (cytosol)
   Genes: csb:CLSA_c05490 or lua:D4A81_03770 or fpla:A4U99_07255

8. 1-pyrroline-5-carboxylate reductase, EC 1.5.1.2
   NAD + L-Proline <=> NADH + 2 H+ + 1-Pyrroline-5-carboxylate  (cytosol)
   Genes: csb:CLSA_c05490 or lua:D4A81_03770 or fpla:A4U99_07255

9. HPROa, EC 1.5.1.2
   trans-4-Hydroxy-L-proline + NAD <=> 3-Hydroxy-L-1-pyrroline-5-carboxylate + NADH + 2 H+  (cytosol)
   Genes: csb:CLSA_c05490 or lua:D4A81_03770 or fpla:A4U99_07255

10. L-hydroxyproline dehydrogenase (NADP), EC 1.5.1.2
   NADP + trans-4-Hydroxy-L-proline <=> NADPH + 2 H+ + 3-Hydroxy-L-1-pyrroline-5-carboxylate  (cytosol)
   Genes: csb:CLSA_c05490 or lua:D4A81_03770 or fpla:A4U99_07255

11. carbamoyl-phosphate:N2-acetyl-L-ornithine carbamoyltransferase, EC 2.1.3.9
   N-Acetylornithine + Carbamoylphosphate => N-Acetyl-L-citrulline + Phosphate + H+  (cytosol)
   Genes: bpj:B2904_orf2101

12. 2-N-acetyl-L-ornithine:2-oxoglutarate 5-aminotransferase, EC 2.6.1.11
   2-Oxoglutarate + N-Acetylornithine <=> L-Glutamate + 2-Acetamido-5-oxopentanoate  (cytosol)
   Genes: lua:D4A81_01535

13. ATP-L-glutamate 5-phosphotransferase, EC 2.7.2.11
   ATP + L-Glutamate <=> L-Glutamyl 5-phosphate + ADP  (cytosol)
   Genes: lua:D4A81_05285

14. Glutamate-5-Semialdehyde Dehydrogenase, Glyoxysome, EC 1.2.1.41
   NADPH + H+ + L-Glutamyl 5-phosphate => L-Glutamate5-semialdehyde + NADP + Phosphate  (cytosol)
   Genes: lua:D4A81_10390

15. Amino-Acid N-Acetyltransferase, EC 2.3.1.1
   Acetyl-CoA + L-Glutamate => N-Acetyl-L-glutamate + CoA + H+  (cytosol)
   Genes: lua:D4A81_01520 or rob:CK5_01980 or lua:D4A81_01525

16. ACETYLGLUTKIN-RXN, EC 2.7.2.8
   ATP + N-Acetyl-L-glutamate <=> ADP + n-acetylglutamyl-phosphate  (cytosol)
   Genes: lua:D4A81_01530

17. N-Acetyl-G-Glutamyl-Phosphate Reductase, Irreversible, Mitochondrial, EC 1.2.1.38
   n-acetylglutamyl-phosphate + NADPH + H+ <=> 2-Acetamido-5-oxopentanoate + NADP + Phosphate  (cytosol)
   Genes: lua:D4A81_01515

18. 2-N-acetyl-L-ornithine:L-glutamate N-acetyltransferase, EC 2.3.1.35
   L-Glutamate + N-Acetylornithine <=> Ornithine + N-Acetyl-L-glutamate  (cytosol)
   Genes: lua:D4A81_01525

19. Carbamoyl-phosphate:L-ornithine carbamoyltransferase, EC 2.1.3.3
   Ornithine + Carbamoylphosphate => Citrulline + Phosphate + H+  (cytosol)
   Genes: lua:D4A81_08640

20. Ornithine Decarboxylase, EC 4.1.1.17
   Ornithine + H+ => CO2 + Putrescine  (cytosol)
   Genes: nsh:GXM_10276

21. Acetyl-Coa:Putrescine N-Acetyltransferase, EC 2.3.1.57
   Putrescine + Acetyl-CoA => N-Acetylputrescine + CoA + H+  (cytosol)
   Genes: fnu:FN1057 or bact:AB656_06225 or sure:SporoP32a_06800 or prg:RB151_018580

22. L-erythro-4-Hydroxyglutamate:2-oxoglutarate aminotransferase, EC 2.6.1.1, 2.6.1.23
   (2S,4R)-2-amino-4-hydroxypentanedioate + 2-Oxoglutarate <=> (2R)-2-hydroxy-4-oxopentanedioate + L-Glutamate  (cytosol)
   Genes: lua:D4A81_05795

23. 4-Guanidinobutanamide amidohydrolase, EC 3.5.1.4
   4-Guanidinobutanamide + H2O => 4-Guanidinobutanoate + NH3  (cytosol)
   Genes: fbt:D770_25305 or vei:Veis_0353 or lbw:C3V36_01925 or lagg:B0E33_10030

24. ARGDC, EC 4.1.1.19
   L-Arginine + H+ <=> Agmatine + CO2  (cytosol)
   Genes: arf:AR1Y2_0083

25. Creatinine iminohydrolase, EC 3.5.4.1, 3.5.4.21
   H2O + H+ + Creatinine <=> N-Methylhydantoin + NH3  (cytosol)
   Genes: loki:Lokiarch_40350

26. N-Methylimidazolidine-2,4-dione amidohydrolase (ATP-hydrolysing), EC 3.5.2.14
   2 H2O + ATP + N-Methylhydantoin => N-Carbamoylsarcosine + ADP + Phosphate + 2 H+  (cytosol)
   Genes: lacy:A4V08_26365

Genes: lua:D4A81_01870, lua:D4A81_05130, lua:D4A81_08640, crs:FQB35_12790, lua:D4A81_05285, ndp:E2C04_14660, csb:CLSA_c05490, lua:D4A81_03770, fpla:A4U99_07255, bpj:B2904_orf2101, lua:D4A81_01515, fnu:FN1057, bact:AB656_06225, sure:SporoP32a_06800, prg:RB151_018580, opr:Ocepr_1794, nsh:GXM_10276, lua:D4A81_01535, lua:D4A81_01520, rob:CK5_01980, lua:D4A81_01525, fbt:D770_25305, vei:Veis_0353, lbw:C3V36_01925, lagg:B0E33_10030, lua:D4A81_01530, lua:D4A81_10390, arf:AR1Y2_0083, loki:Lokiarch_40350, lua:D4A81_05795, lacy:A4V08_26365